One subsystem of Model Exported from COBRA Toolbox (hongzhonglu/yeast_GEM_multi_omics_analysis), a genome-scale metabolic model of Saccharomyces cerevisiae S288C: 13 reactions and 8 genes.

1. thiamin diphosphatase
   2 H2O + TDP → H+ + 2 phosphate + thiamine  (cytoplasm)
   Genes: PHO3 [YBR092C]
   Note: MetaNetX ID curated (PR #220)

2. thiamin phosphatase
   H2O + TMP → phosphate + thiamine  (cytoplasm)
   Genes: PHO3 [YBR092C]

3. thiamine diphosphokinase
   ATP + thiamine → AMP + H+ + TDP  (cytoplasm)
   Genes: THI80 [YOR143C]

4. thiamine-diphosphate kinase
   ATP + TDP → ADP + thiamine(1+) triphosphate(4-)  (cytoplasm)
   Genes: THI80 [YOR143C]

5. 4-amino-5-hydroxymethyl-2-methylpyrimidine synthetase
   5'-phosphoribosyl-5-aminoimidazole → 4-amino-5-hydroxymethyl-2-methylpyrimidine + glycolaldehyde + H+ + phosphate  (cytoplasm)
   Genes: THI5 [YFL058W]
   Note: model.S(601,2491) curated (PR #222)

6. hydroxymethylpyrimidine kinase (ATP)
   4-amino-5-hydroxymethyl-2-methylpyrimidine + ATP → 4-amino-2-methyl-5-phosphomethylpyrimidine + ADP + H+  (cytoplasm)
   Genes: THI20 [YOL055C] or THI21 [YPL258C] or THI22 [YPR121W]

7. phosphomethylpyrimidine kinase
   4-amino-2-methyl-5-phosphomethylpyrimidine + ATP → 4-amino-2-methyl-5-diphosphomethylpyrimidine + ADP  (cytoplasm)
   Genes: THI20 [YOL055C] or THI21 [YPL258C] or THI22 [YPR121W]

8. thiamine-phosphate diphosphorylase
   4-amino-2-methyl-5-diphosphomethylpyrimidine + 4-methyl-5-(2-phosphonooxyethyl)thiazole + H+ → diphosphate + TMP  (cytoplasm)
   Genes: THI6 [YPL214C]

9. thiamine-phosphate kinase
   ATP + TMP → ADP + TDP  (cytoplasm)

10. thiaminase
   H2O + thiamine → 4-amino-5-hydroxymethyl-2-methylpyrimidine + 5-(2-hydroxyethyl)-4-methylthiazole + H+  (cytoplasm)

11. thiazole phosphate synthesis (ribose 5-phosphate)
   H+ + L-cysteine + L-glycine + O-acetyl-L-homoserine + ribose-5-phosphate → 4-methyl-5-(2-phosphonooxyethyl)thiazole + acetate + ammonium + CO2 + gamma-aminobutyrate + 3 H2O + pyruvate  (cytoplasm)

12. thiazole phosphate synthesis (xylulose 5-phosphate)
   D-xylulose 5-phosphate + H+ + L-cysteine + L-glycine + O-acetyl-L-homoserine → 4-methyl-5-(2-phosphonooxyethyl)thiazole + acetate + ammonium + CO2 + gamma-aminobutyrate + 3 H2O + pyruvate  (cytoplasm)

13. farnesyl diphosphatase
   farnesyl diphosphate + H2O → diphosphate + farnesol  (cytoplasm)
   Genes: PHO8 [YDR481C]
   Note: New rxns from databases curation (PR #304)

Genes: THI20, THI21, THI22, PHO3, THI80, THI6, THI5, PHO8

Subsystem: Thiamine metabolism